A KEGG organism pathway
Organism: Granulosicoccus antarcticus (Prokaryotes > Bacteria > other Gammaproteobacteria > Granulosicoccus) (part 9 of 10)
Derived from the reference map by orthology, which does not show that the pathway is active here.

Further reactions
Biotin <=> Biotinyl-5'-AMP. ATP + Biotin <=> Diphosphate + Biotinyl-5'-AMP (R01074, EC 6.3.4.15). Catalysed by BirA family transcriptional regulator, biotin operon repressor / biotin---[acetyl-CoA-carboxylase] ligase: birA (IMCC3135_32050).
Biotinyl-5'-AMP <=> Holo-[carboxylase]. Biotinyl-5'-AMP + Apo-[carboxylase] <=> AMP + Holo-[carboxylase] (R05145, EC 6.3.4.15). Catalysed by BirA family transcriptional regulator, biotin operon repressor / biotin---[acetyl-CoA-carboxylase] ligase: birA.
(S)-Ureidoglycine <=> (S)-Ureidoglycolate. (S)-Ureidoglycine + H2O <=> (S)-Ureidoglycolate + Ammonia (R05554, EC 3.5.3.26). Catalysed by (S)-ureidoglycine aminohydrolase: allE (IMCC3135_20530).
(S)-Ureidoglycolate <=> Urea. (S)-Ureidoglycolate <=> Glyoxylate + Urea (R00776, EC 4.3.2.3). Catalysed by ureidoglycolate lyase: allA (IMCC3135_12425).
Urea <=> HCO3-. Urea + 2 H2O <=> HCO3- + 2 Ammonia (R13420, EC 3.5.1.5). Catalysed by urease subunit alpha: ureC1 (IMCC3135_12050); urease subunit beta: ureB1 (IMCC3135_12055); urease subunit gamma: ureA1 (IMCC3135_12060).
Maltose <=> D-Glucose. Maltose + H2O <=> 2 D-Glucose (R00028, EC 3.2.1.20). Catalysed by alpha-glucosidase: malL.
Tetrahydrobiopterin <=> 7,8-Dihydrobiopterin. Tetrahydrobiopterin + NADP+ <=> 7,8-Dihydrobiopterin + NADPH + H+ (R11765, EC 1.5.1.3). Catalysed by dihydrofolate reductase: dfrA.
L-Ornithine <=> L-Proline. L-Ornithine <=> L-Proline + Ammonia (R00671, EC 4.3.1.12). Catalysed by ornithine cyclodeaminase: rapL (IMCC3135_33495).
O-Acetyl-L-serine <=> S-Sulfo-L-cysteine. O-Acetyl-L-serine + Thiosulfate <=> S-Sulfo-L-cysteine + Acetate (R03132, EC 2.5.1.144). Catalysed by S-sulfo-L-cysteine synthase (O-acetyl-L-serine-dependent): cysM (IMCC3135_11790).
Naringenin <=> Naringenin 7-O-beta-D-glucoside. Naringenin 7-O-beta-D-glucoside + H2O <=> Naringenin + beta-D-Glucose (R13081, EC 3.2.1.21). Catalysed by beta-glucosidase: bglA.
Tyramine <=> 4-Hydroxyphenylacetaldehyde. Tyramine + H2O + Oxygen <=> 4-Hydroxyphenylacetaldehyde + Ammonia + Hydrogen peroxide (R02382, EC 1.4.3.21, 1.4.3.4). Catalysed by monoamine oxidase: aofH; primary-amine oxidase: maoII, IMCC3135_14115.
(2R)-3-Sulfolactate <=> 3-Sulfopyruvate. (2R)-3-Sulfolactate + NADP+ <=> 3-Sulfopyruvate + NADPH + H+ (R07137, EC 1.1.1.338). Catalysed by (2R)-3-sulfolactate dehydrogenase (NADP+): dpkA (IMCC3135_02485).
1,3-Diaminopropane <=> 3-Aminopropanal. 1,3-Diaminopropane + Oxygen + H2O <=> 3-Aminopropanal + Ammonia + Hydrogen peroxide (R03139, EC 1.4.3.21). Catalysed by primary-amine oxidase: maoII, IMCC3135_14115.
(S)-4-Hydroxymandelonitrile <=> Dhurrin. Dhurrin + H2O <=> (S)-4-Hydroxymandelonitrile + beta-D-Glucose (R10035, EC 3.2.1.21). Catalysed by beta-glucosidase: bglA.
Reduced FMN <=> Prenylated FMNH2. Dimethylallyl phosphate + Reduced FMN <=> Prenylated FMNH2 + Orthophosphate (R11225, EC 2.5.1.129). Catalysed by flavin prenyltransferase: ubiX.
2-Hydroxyhepta-2,4-dienedioate <=> 2,4-Dihydroxyhept-2-enedioate. 2-Hydroxyhepta-2,4-dienedioate + H2O <=> 2,4-Dihydroxyhept-2-enedioate (R06897, EC 4.2.1.-). Catalysed by 2-oxo-hept-3-ene-1,7-dioate hydratase: mhpD (IMCC3135_16385).
2-Oxohept-3-enedioate <=> 2,4-Dihydroxyhept-2-enedioate. 2-Oxohept-3-enedioate + H2O <=> 2,4-Dihydroxyhept-2-enedioate (R04132, EC 4.2.1.-). Catalysed by 2-oxo-hept-3-ene-1,7-dioate hydratase: mhpD.
Methylamine <=> Formaldehyde. Methylamine + H2O + 2 Amicyanin <=> Formaldehyde + Ammonia + 2 Reduced amicyanin + 2 H+ (R00606, EC 1.4.9.1). Catalysed by methylamine dehydrogenase light chain: aauA (IMCC3135_19700); methylamine dehydrogenase heavy chain: aauB (IMCC3135_19715).
S-(Hydroxymethyl)glutathione <=> S-Formylglutathione. S-(Hydroxymethyl)glutathione + NAD+ <=> S-Formylglutathione + NADH + H+ (R06983, EC 1.1.1.284). Catalysed by S-(hydroxymethyl)glutathione dehydrogenase / alcohol dehydrogenase: flhA_2.
Methylamine <=> N-Methyl-L-glutamate. Methylamine + L-Glutamate <=> Ammonia + N-Methyl-L-glutamate (R01586, EC 2.1.1.21). Catalysed by methylamine---glutamate N-methyltransferase subunit A: purF_2 (IMCC3135_28045); methylamine---glutamate N-methyltransferase subunit C: gltB_3 (IMCC3135_28055).
N-Methyl-L-glutamate <=> Formaldehyde. N-Methyl-L-glutamate + Acceptor + H2O <=> L-Glutamate + Formaldehyde + Reduced acceptor (R00609, EC 1.5.99.5). Catalysed by methylglutamate dehydrogenase subunit A: soxB_3 (IMCC3135_28025); methylglutamate dehydrogenase subunit B: soxD_3 (IMCC3135_28030); methylglutamate dehydrogenase subunit C: soxA_4 (IMCC3135_28035); methylglutamate dehydrogenase subunit D: IMCC3135_28040.
(GalNAc)2 (GlcA)1 (S)2 <=> DWA-2. G12336 + H2O <=> DWA-2 + N-Acetylgalactosamine 4-sulfate (R07825, EC 3.2.1.35). Catalysed by hyaluronoglucosaminidase: nagJ.
D-Galactaro-1,4-lactone <=> 5-Dehydro-4-deoxy-D-glucarate (R10847, EC 5.5.1.27). Catalysed by D-galactarolactone cycloisomerase: gci_1 (IMCC3135_03235), gci_2 (IMCC3135_28780).
Acetone <=> Methyl acetate. Acetone + NADPH + H+ + Oxygen <=> Methyl acetate + NADP+ + H2O (R10704, EC 1.14.13.226). Catalysed by acetone monooxygenase (methyl acetate-forming): pamO (IMCC3135_04360).
Methyl acetate <=> Acetate. Methyl acetate + H2O <=> Acetate + Methanol (R10705, EC 3.1.1.114). Catalysed by methyl acetate hydrolase: estB_3 (IMCC3135_04365).
Molybdoenzyme molybdenum cofactor <=> Guanylyl molybdenum cofactor. Molybdoenzyme molybdenum cofactor + GTP <=> Guanylyl molybdenum cofactor + Diphosphate (R11581, EC 2.7.7.77). Catalysed by molybdenum cofactor guanylyltransferase: mobA (IMCC3135_24845).
Dopamine <=> 3,4-Dihydroxyphenylacetaldehyde. Dopamine + H2O + Oxygen <=> 3,4-Dihydroxyphenylacetaldehyde + Ammonia + Hydrogen peroxide (R04300, EC 1.4.3.21, 1.4.3.4). Catalysed by monoamine oxidase: aofH; primary-amine oxidase: maoII, IMCC3135_14115.
3-Methoxytyramine <=> 3-Methoxy-4-hydroxyphenylacetaldehyde. 3-Methoxytyramine + H2O + Oxygen <=> 3-Methoxy-4-hydroxyphenylacetaldehyde + Hydrogen peroxide + Ammonia (R04890, EC 1.4.3.4). Catalysed by monoamine oxidase: aofH.
5-Oxoproline <=> L-Glutamate. ATP + 5-Oxoproline + 2 H2O <=> ADP + Orthophosphate + L-Glutamate (R00251, EC 3.5.2.9). Catalysed by 5-oxoprolinase (ATP-hydrolysing) subunit A: IMCC3135_24375; 5-oxoprolinase (ATP-hydrolysing) subunit B: kipI_1 (IMCC3135_09105); 5-oxoprolinase (ATP-hydrolysing) subunit C: kipA_1 (IMCC3135_09110).
Propanoate <=> Propanoyl-CoA. ATP + Propanoate + CoA <=> AMP + Diphosphate + Propanoyl-CoA (R00925, EC 6.2.1.1, 6.2.1.17). Catalysed by acetyl-CoA synthetase: acsA_1, acsA_3; propionyl-CoA synthetase: acs_1 (IMCC3135_15440), acs_2 (IMCC3135_25090).
Propanoate <=> Propanoyl-CoA. Acetyl-CoA + Propanoate <=> Acetate + Propanoyl-CoA (R00928, EC 2.8.3.1). Catalysed by propionate CoA-transferase: carA_2.
Propanoate <=> Propanoyl phosphate. ATP + Propanoate <=> ADP + Propanoyl phosphate (R01353, EC 2.7.2.1). Catalysed by acetate kinase: pduW, ackA.
D-Tagatose 6-phosphate <=> D-Fructose 6-phosphate (R11623, EC 5.1.3.40). Catalysed by D-tagatose 6-phosphate 4-epimerase: gatZ (IMCC3135_18215).
myo-Inositol 4-phosphate <=> myo-Inositol. myo-Inositol 4-phosphate + H2O <=> myo-Inositol + Orthophosphate (R01186, EC 3.1.3.25). Catalysed by myo-inositol-1(or 4)-monophosphatase: suhB_1, suhB_2, suhB_3.
4-Aminobutyraldehyde <=> 4-Aminobutanoate. 4-Aminobutyraldehyde + NADP+ + H2O <=> 4-Aminobutanoate + NADPH + H+ (R01986, EC 1.2.1.3). Catalysed by aldehyde dehydrogenase (NAD+): betB_3.
4-Aminobutyraldehyde <=> 4-Aminobutanoate. 4-Aminobutyraldehyde + NAD+ + H2O <=> 4-Aminobutanoate + NADH + H+ (R02549, EC 1.2.1.3). Catalysed by aldehyde dehydrogenase (NAD+): betB_3.
N-Methylputrescine <=> 1-Methylpyrrolinium. N-Methylputrescine + Oxygen + H+ <=> 1-Methylpyrrolinium + Hydrogen peroxide + Ammonia (R04027, EC 1.4.3.21). Catalysed by primary-amine oxidase: maoII, IMCC3135_14115.
N1-[(S)-3-amino-3-carboxypropyl]agmatine <=> N1-(3-Aminopropyl)agmatine. N1-[(S)-3-amino-3-carboxypropyl]agmatine <=> N1-(3-Aminopropyl)agmatine + CO2 (R13284, EC 4.1.1.127). Catalysed by carboxyaminopropylagmatine decarboxylase: nspC (IMCC3135_13130).
L-Noradrenaline <=> 3,4-Dihydroxymandelaldehyde. L-Noradrenaline + H2O + Oxygen <=> 3,4-Dihydroxymandelaldehyde + Ammonia + Hydrogen peroxide (R02532, EC 1.4.3.4). Catalysed by monoamine oxidase: aofH.
3,4-Dihydroxymandelaldehyde <=> L-Adrenaline. L-Adrenaline + H2O + Oxygen <=> 3,4-Dihydroxymandelaldehyde + Methylamine + Hydrogen peroxide (R02919, EC 1.4.3.4). Catalysed by monoamine oxidase: aofH.
L-Metanephrine <=> 3-Methoxy-4-hydroxyphenylglycolaldehyde. L-Metanephrine + H2O + Oxygen <=> 3-Methoxy-4-hydroxyphenylglycolaldehyde + Hydrogen peroxide + Methylamine (R04894, EC 1.4.3.4). Catalysed by monoamine oxidase: aofH.
3,4-Dihydroxymandelaldehyde <=> 3,4-Dihydroxyphenylethyleneglycol. 3,4-Dihydroxyphenylethyleneglycol + NAD+ <=> 3,4-Dihydroxymandelaldehyde + NADH + H+ (R04880, EC 1.1.1.1). Catalysed by S-(hydroxymethyl)glutathione dehydrogenase / alcohol dehydrogenase: flhA_2; alcohol dehydrogenase, propanol-preferring: IMCC3135_32635.
L-Normetanephrine <=> 3-Methoxy-4-hydroxyphenylglycolaldehyde. L-Normetanephrine + H2O + Oxygen <=> 3-Methoxy-4-hydroxyphenylglycolaldehyde + Ammonia + Hydrogen peroxide (R04893, EC 1.4.3.4). Catalysed by monoamine oxidase: aofH.
Creatinine <=> Creatine. Creatinine + H2O <=> Creatine (R01884, EC 3.5.2.10). Catalysed by creatinine amidohydrolase: crnA (IMCC3135_13345).
Creatinine <=> N-Methylhydantoin. Creatinine + H2O <=> N-Methylhydantoin + Ammonia (R02922, EC 3.5.4.21). Catalysed by cytosine/creatinine deaminase: tadA_2.
N-Methylhydantoin <=> N-Carbamoylsarcosine. ATP + N-Methylhydantoin + 2 H2O <=> ADP + Orthophosphate + N-Carbamoylsarcosine (R03187, EC 3.5.2.14). Catalysed by N-methylhydantoinase A: apc3_1 (IMCC3135_02165), apc3_3 (IMCC3135_15430); N-methylhydantoinase B: apc4_1 (IMCC3135_02170), apc4_2 (IMCC3135_15435).
L-Glutamate 5-semialdehyde <=> L-Glutamate. L-Glutamate 5-semialdehyde + NAD+ + H2O <=> L-Glutamate + NADH + H+ (R00245, EC 1.2.1.88). Catalysed by RHH-type transcriptional regulator, proline utilization regulon repressor / proline dehydrogenase / delta 1-pyrroline-5-carboxylate dehydrogenase: putA_1, putA_2.
3'-Phosphoadenylyl sulfate <=> Adenylyl sulfate. 3'-Phosphoadenylyl sulfate + H2O <=> Adenylyl sulfate + Orthophosphate (R00508, EC 3.1.3.7). Catalysed by 3'(2'), 5'-bisphosphate nucleotidase: cysQ (IMCC3135_33005).
D-Tagatose <=> D-Tagatose 6-phosphate. ATP + D-Tagatose <=> ADP + D-Tagatose 6-phosphate (R02927, EC 2.7.1.101). Catalysed by tagatose kinase: kdgK_5 (IMCC3135_33860).
Raffinose <=> Sucrose. Raffinose + H2O <=> D-Galactose + Sucrose (R01103, EC 3.2.1.22). Catalysed by alpha-galactosidase: rafA (IMCC3135_27800).
Melibiose <=> D-Glucose. Melibiose + H2O <=> D-Galactose + D-Glucose (R01101, EC 3.2.1.22). Catalysed by alpha-galactosidase: rafA.
D-Gal alpha 1->6D-Gal alpha 1->6D-Glucose <=> D-Galactose. D-Gal alpha 1->6D-Gal alpha 1->6D-Glucose + H2O <=> D-Galactose + Melibiose (R05549, EC 3.2.1.22). Catalysed by alpha-galactosidase: rafA.
Raffinose <=> Stachyose. Stachyose + H2O <=> Raffinose + D-Galactose (R03634, EC 3.2.1.22). Catalysed by alpha-galactosidase: rafA.
sn-Glycerol 3-phosphate <=> Glycerone phosphate. sn-Glycerol 3-phosphate + NAD+ <=> Glycerone phosphate + NADH + H+ (R00842, EC 1.1.1.94). Catalysed by glycerol-3-phosphate dehydrogenase (NAD(P)+): gpsA (IMCC3135_08850).
sn-Glycerol 3-phosphate <=> Glycerone phosphate. sn-Glycerol 3-phosphate + NADP+ <=> Glycerone phosphate + NADPH + H+ (R00844, EC 1.1.1.94). Catalysed by glycerol-3-phosphate dehydrogenase (NAD(P)+): gpsA.
sn-Glycerol 3-phosphate <=> Glycerol. ATP + Glycerol <=> ADP + sn-Glycerol 3-phosphate (R00847, EC 2.7.1.30). Catalysed by glycerol kinase: glpK (IMCC3135_02270).
sn-Glycerol 3-phosphate <=> Glycerone phosphate. sn-Glycerol 3-phosphate + FAD <=> Glycerone phosphate + FADH2 (R00848, EC 1.1.5.3). Catalysed by glycerol-3-phosphate dehydrogenase: glpD_1 (IMCC3135_02310), glpD_2 (IMCC3135_28405).
sn-Glycerol 3-phosphate <=> 1-Acyl-sn-glycerol 3-phosphate. Acyl phosphate + sn-Glycerol 3-phosphate <=> 1-Acyl-sn-glycerol 3-phosphate + Orthophosphate (R12241, EC 2.3.1.275). Catalysed by acyl phosphate:glycerol-3-phosphate acyltransferase: plsY (IMCC3135_05160).
1,2-Diacyl-sn-glycerol <=> Phosphatidate. ATP + 1,2-Diacyl-sn-glycerol <=> ADP + Phosphatidate (R02240, EC 2.7.1.107). Catalysed by diacylglycerol kinase (ATP): dgkA_1 (IMCC3135_11280), dgkA_2 (IMCC3135_12385).
N-Acetyl-D-glucosamine 6-phosphate <=> D-Glucosamine 6-phosphate. N-Acetyl-D-glucosamine 6-phosphate + H2O <=> D-Glucosamine 6-phosphate + Acetate (R02059, EC 3.5.1.25). Catalysed by N-acetylglucosamine-6-phosphate deacetylase: nagA_1 (IMCC3135_01350), nagA_2 (IMCC3135_13925).
N-Acetyl-D-glucosamine 6-phosphate <=> N-Acetylmuramic acid 6-phosphate. (R)-Lactate + N-Acetyl-D-glucosamine 6-phosphate <=> N-Acetylmuramic acid 6-phosphate + H2O (R08555, EC 4.2.1.126). Catalysed by N-acetylmuramic acid 6-phosphate etherase: murQ (IMCC3135_01355).
Lactosylceramide <=> Globotriaosylceramide. H2O + Globotriaosylceramide <=> D-Galactose + Lactosylceramide (R05961, EC 3.2.1.22). Catalysed by alpha-galactosidase: rafA.
Globotriaosylceramide <=> Globoside. H2O + Globoside <=> N-Acetyl-D-galactosamine + Globotriaosylceramide (R05963, EC 3.2.1.52). Catalysed by hexosaminidase: chb.
GM3 <=> GM2. GM2 + H2O <=> GM3 + N-Acetyl-D-galactosamine (R06004, EC 3.2.1.52). Catalysed by hexosaminidase: chb.
5-Dehydro-4-deoxy-D-glucuronate <=> (4S)-4,6-Dihydroxy-2,5-dioxohexanoate (R04383, EC 5.3.1.17). Catalysed by 4-deoxy-L-threo-5-hexosulose-uronate ketol-isomerase: kduI1 (IMCC3135_20265).
CDP-diacylglycerol <=> Phosphatidylglycerophosphate. CDP-diacylglycerol + sn-Glycerol 3-phosphate <=> CMP + Phosphatidylglycerophosphate (R01801, EC 2.7.8.5). Catalysed by CDP-diacylglycerol---glycerol-3-phosphate 3-phosphatidyltransferase: pgsA (IMCC3135_21820).
Phosphatidylglycerophosphate <=> Phosphatidylglycerol. Phosphatidylglycerophosphate + H2O <=> Phosphatidylglycerol + Orthophosphate (R02029, EC 3.1.3.27). Catalysed by phosphatidylglycerophosphatase A: pgpA (IMCC3135_21860).
Cardiolipin <=> Phosphatidylglycerol. 2 Phosphatidylglycerol <=> Cardiolipin + Glycerol (R07390, EC 2.7.8.-). Catalysed by cardiolipin synthase A/B: clsA_1 (IMCC3135_02425), ywiE (IMCC3135_17830), clsA_2 (IMCC3135_21720), clsA_3 (IMCC3135_30820).
Cardiolipin <=> Phosphatidylglycerol. Phosphatidylglycerol + Phosphatidylethanolamine <=> Cardiolipin + Ethanolamine (R11062, EC 2.7.8.-). Catalysed by cardiolipin synthase C: clsC (IMCC3135_20250).
D-Glucose 6-phosphate <=> D-Glucose. ATP + D-Glucose <=> ADP + D-Glucose 6-phosphate (R00299, EC 2.7.1.2). Catalysed by glucokinase: glk.
D-Glucose 6-phosphate <=> D-Fructose 6-phosphate (R00771, EC 5.3.1.9). Catalysed by glucose-6-phosphate isomerase: pgi.
D-Ornithine <=> 5-Amino-2-oxopentanoic acid. D-Ornithine + 2-Oxo acid <=> 5-Amino-2-oxopentanoic acid + D-Amino acid (R02459, EC 2.6.1.21). Catalysed by D-alanine transaminase: dat.
Lactosylceramide sulfate <=> Gangliotriaosylceramide-II3 sulfate. Gangliotriaosylceramide-II3 sulfate + H2O <=> Lactosylceramide sulfate + N-Acetyl-D-galactosamine (R12963, EC 3.2.1.52). Catalysed by hexosaminidase: chb.
Glutathione <=> Cys-Gly. Glutathione + H2O <=> Cys-Gly + L-Glutamate (R00494, EC 3.4.19.13). Catalysed by gamma-glutamyltranspeptidase / glutathione hydrolase: ggt_1 (IMCC3135_02590), ggt_2 (IMCC3135_03320), ywrD_2 (IMCC3135_18490).
Cys-Gly <=> Glycine + L-Cysteine. Cys-Gly + H2O <=> L-Cysteine + Glycine (R00899, EC 3.4.11.1, 3.4.11.2). Catalysed by leucyl aminopeptidase: pepA (IMCC3135_24940); aminopeptidase N: pepN (IMCC3135_33225).
Glutathione <=> (5-L-Glutamyl)-L-amino acid. Glutathione + L-Amino acid <=> Cys-Gly + (5-L-Glutamyl)-L-amino acid (R01262, EC 2.3.2.2). Catalysed by gamma-glutamyltranspeptidase / glutathione hydrolase: ggt_1, ggt_2, ywrD_2.
Glutathione <=> R-S-Glutathione. RX + Glutathione <=> Halide + R-S-Glutathione (R03522, EC 2.5.1.18). Catalysed by glutathione S-transferase: IMCC3135_00150, gstA (IMCC3135_02860), gstB_1 (IMCC3135_09765), gstB_2 (IMCC3135_13265), yibF (IMCC3135_14160), yfcG_4 (IMCC3135_14295), gstB_3 (IMCC3135_15305), dcmA (IMCC3135_15505), gst_1 (IMCC3135_15975), yfcG_5 (IMCC3135_20170), gst_2 (IMCC3135_22100), IMCC3135_23245, IMCC3135_26420, gstB_4 (IMCC3135_29955), gstB_5 (IMCC3135_33735).
R-S-Glutathione <=> R-S-Cysteinylglycine. R-S-Glutathione + H2O <=> R-S-Cysteinylglycine + L-Glutamate (R03916, EC 2.3.2.2). Catalysed by gamma-glutamyltranspeptidase / glutathione hydrolase: ggt_1, ggt_2, ywrD_2.
R-S-Cysteinylglycine <=> S-Substituted L-cysteine. R-S-Cysteinylglycine + H2O <=> S-Substituted L-cysteine + Glycine (R04951, EC 3.4.11.1, 3.4.11.2). Catalysed by leucyl aminopeptidase: pepA; aminopeptidase N: pepN.
Glutathione disulfide <=> Glutathione. 2 Glutathione + NADP+ <=> Glutathione disulfide + NADPH + H+ (R00115, EC 1.8.1.7). Catalysed by glutathione reductase (NADPH): garB (IMCC3135_32575).
Glutathione disulfide <=> Glutathione. Hydrogen peroxide + 2 Glutathione <=> Glutathione disulfide + 2 H2O (R00274, EC 1.11.1.9). Catalysed by glutathione peroxidase: gpx1 (IMCC3135_26910).
Glutathione disulfide <=> Glutathione. 2 Glutathione + ROOH <=> Glutathione disulfide + H2O + ROH (R12578, EC 1.11.1.27). Catalysed by glutaredoxin/glutathione-dependent peroxiredoxin: garA_3 (IMCC3135_32690).
L-Fucose <=> L-Fucono-1,5-lactone. L-Fucose + NAD+ <=> L-Fucono-1,5-lactone + NADH + H+ (R08926, EC 1.1.1.122). Catalysed by D-threo-aldose 1-dehydrogenase: pld1_1, fdh, pld1_2, pld1_3, pld1_4.
(2S)-2,3-Dihydroxypropane-1-sulfonate <=> 2-Oxo-3-hydroxypropane-1-sulfonate. (2S)-2,3-Dihydroxypropane-1-sulfonate + NADP+ <=> 2-Oxo-3-hydroxypropane-1-sulfonate + NADPH + H+ (R13574, EC 1.1.1.-). Catalysed by (S)-2,3-Dihydroxypropane-1-sulfonate 2-dehydrogenase: gno_3 (IMCC3135_26015).
(R)-2,3-Dihydroxypropane-1-sulfonate <=> (2R)-3-Sulfolactate. (R)-2,3-Dihydroxypropane-1-sulfonate + 2 NAD+ + H2O <=> (2R)-3-Sulfolactate + 2 NADH + 2 H+ (R09545, EC 1.1.1.308). Catalysed by sulfopropanediol 3-dehydrogenase: hpsN_2 (IMCC3135_26035), hpsN_3 (IMCC3135_30885).
(R,R)-Tartaric acid <=> Oxaloacetate. (R,R)-Tartaric acid <=> Oxaloacetate + H2O (R00339, EC 4.2.1.32). Catalysed by L(+)-tartrate dehydratase alpha subunit: ttdA (IMCC3135_13790); L(+)-tartrate dehydratase beta subunit: ttdB (IMCC3135_13785).
4-Hydroxy-2-oxoglutarate <=> Glyoxylate. 4-Hydroxy-2-oxoglutarate <=> Pyruvate + Glyoxylate (R00470, EC 4.1.3.42). Catalysed by 2-dehydro-3-deoxyphosphogluconate aldolase / (4S)-4-hydroxy-2-oxoglutarate aldolase: eda.
L-Asparagine <=> L-Aspartate. L-Asparagine + H2O <=> L-Aspartate + Ammonia (R00485, EC 3.5.1.1). Catalysed by L-asparaginase: ansA (IMCC3135_01290); L-asparaginase / beta-aspartyl-peptidase: iaaA (IMCC3135_13365).
Formamide <=> Ammonia. Formamide + H2O <=> Formate + Ammonia (R00524, EC 3.5.1.49). Catalysed by formamidase: fmdA_2 (IMCC3135_20690).
Nitrile <=> Ammonia. Nitrile + 2 H2O <=> Carboxylate + Ammonia (R00540, EC 3.5.5.1). Catalysed by nitrilase: IMCC3135_05125, nitA.
L-Asparagine <=> L-Aspartate. ATP + L-Aspartate + L-Glutamine + H2O <=> AMP + Diphosphate + L-Asparagine + L-Glutamate (R00578, EC 6.3.5.4). Catalysed by asparagine synthase (glutamine-hydrolysing): asnB_1 (IMCC3135_22105), asnB_2 (IMCC3135_22155), asnB_3 (IMCC3135_22160), asnB_4 (IMCC3135_23645).
ITP <=> IMP. ITP + H2O <=> IMP + Diphosphate (R00720, EC 3.6.1.66). Catalysed by XTP/dITP diphosphohydrolase: rdgB; nucleoside triphosphate diphosphatase: mazG.
ITP <=> IDP. ATP + IDP <=> ADP + ITP (R00722, EC 2.7.4.6). Catalysed by nucleoside-diphosphate kinase: ndk.
Ethanol <=> Acetaldehyde. Ethanol + NAD+ <=> Acetaldehyde + NADH + H+ (R00754, EC 1.1.1.1). Catalysed by S-(hydroxymethyl)glutathione dehydrogenase / alcohol dehydrogenase: flhA_2; alcohol dehydrogenase, propanol-preferring: IMCC3135_32635; alcohol / (R,R)-butanediol / aldehyde dehydrogenase: adh.
Sucrose 6'-phosphate <=> UDP-glucose. UDP-glucose + D-Fructose 6-phosphate <=> UDP + Sucrose 6'-phosphate (R00766, EC 2.4.1.14). Catalysed by sucrose-phosphate synthase: mfpsA_2 (IMCC3135_06955).
Mannitol <=> D-Fructose. Mannitol + NAD+ <=> D-Fructose + NADH + H+ (R00868, EC 1.1.1.67). Catalysed by mannitol 2-dehydrogenase: mtlK_1 (IMCC3135_11320), mtlK_2 (IMCC3135_17960).
D-Ribose <=> D-Ribose 5-phosphate. ATP + D-Ribose <=> ADP + D-Ribose 5-phosphate (R01051, EC 2.7.1.15). Catalysed by ribokinase: rbsK (IMCC3135_21655), rbsK_rbiA (IMCC3135_26985).
O-Acetyl-L-homoserine <=> L-Homocysteine. O-Acetyl-L-homoserine + Hydrogen sulfide <=> L-Homocysteine + Acetate (R01287, EC 2.5.1.49). Catalysed by O-acetylhomoserine (thiol)-lyase: mgl_2, mgl_3.
Phenyllactate <=> Phenylpyruvate. Phenyllactate + NAD+ <=> Phenylpyruvate + NADH + H+ (R01370, EC 1.1.1.237). Catalysed by hydroxycarboxylate dehydrogenase B: ybiC (IMCC3135_12715).
Phenyllactate <=> Phenylpyruvate. Phenyllactate + NADP+ <=> Phenylpyruvate + NADPH + H+ (R01371, EC 1.1.1.237). Catalysed by hydroxycarboxylate dehydrogenase B: ybiC.
Acyl-[acyl-carrier protein] <=> trans-2,3-Dehydroacyl-[acyl-carrier protein]. Acyl-[acyl-carrier protein] + NADP+ <=> trans-2,3-Dehydroacyl-[acyl-carrier protein] + NADPH + H+ (R01404, EC 1.3.1.10). Catalysed by enoyl-[acyl-carrier protein] reductase I: fabI_1, fabI_2.
5-Methylcytosine <=> Thymine. 5-Methylcytosine + H2O <=> Thymine + Ammonia (R01411, EC 3.5.4.1). Catalysed by cytosine/creatinine deaminase: tadA_2.
D-Xylose <=> D-Xylonolactone. D-Xylose + NAD+ <=> D-Xylonolactone + NADH + H+ (R01429, EC 1.1.1.175). Catalysed by D-xylose 1-dehydrogenase: xylB_1 (IMCC3135_16700).
D-Xylonate <=> 2-Dehydro-3-deoxy-D-xylonate. D-Xylonate <=> 2-Dehydro-3-deoxy-D-xylonate + H2O (R02429, EC 4.2.1.82). Catalysed by xylonate dehydratase: araC (IMCC3135_07325).
D-Xylose <=> D-Xylulose (R01432, EC 5.3.1.5). Catalysed by xylose isomerase: xylA_1, xylA_2.
Cob(I)alamin <=> Cobamide coenzyme. ATP + Cob(I)alamin <=> Triphosphate + Cobamide coenzyme (R01492, EC 2.5.1.17). Catalysed by cob(I)alamin adenosyltransferase: yvqK; cob(I)alamin adenosyltransferase: btuR.
Deoxycytidine <=> dCMP. dCMP + H2O <=> Deoxycytidine + Orthophosphate (R01664, EC 3.1.3.5). Catalysed by 5'-nucleotidase: nagD; 5'/3'-nucleotidase: surE; 5'-nucleotidase / UDP-sugar diphosphatase: yfkN_2.
Pyridoxal <=> Pyridoxamine. Pyridoxamine + H2O + Oxygen <=> Pyridoxal + Ammonia + Hydrogen peroxide (R01710, EC 1.4.3.5). Catalysed by pyridoxamine 5'-phosphate oxidase: pdxH.
Pyridoxal <=> Pyridoxine. Pyridoxine + Oxygen <=> Pyridoxal + Hydrogen peroxide (R01711, EC 1.4.3.5). Catalysed by pyridoxamine 5'-phosphate oxidase: pdxH.
(R)-S-Lactoylglutathione <=> (R)-Lactate. (R)-S-Lactoylglutathione + H2O <=> Glutathione + (R)-Lactate (R01736, EC 3.1.2.6). Catalysed by hydroxyacylglutathione hydrolase: gloB_4 (IMCC3135_28960).
O-Acetyl-L-homoserine <=> L-Homoserine. Acetyl-CoA + L-Homoserine <=> CoA + O-Acetyl-L-homoserine (R01776, EC 2.3.1.31). Catalysed by homoserine O-succinyltransferase/O-acetyltransferase: metA.
D-Glucosamine <=> D-Glucosamine 6-phosphate. ATP + D-Glucosamine <=> ADP + D-Glucosamine 6-phosphate (R01961, EC 2.7.1.8). Catalysed by glucosamine kinase: gspK_1 (IMCC3135_01345).
O-Acetyl-L-homoserine <=> L-Homocysteine. O-Acetyl-L-homoserine + Thiosulfate + Thioredoxin + H+ <=> L-Homocysteine + Sulfite + Thioredoxin disulfide + Acetate (R02026). Catalysed by cystathionine gamma-synthase: mgl_1, metC_2; O-acetylhomoserine (thiol)-lyase: mgl_2, mgl_3.
Imidazole-4-acetaldehyde <=> Imidazole-4-acetate. Imidazole-4-acetaldehyde + NAD+ + H2O <=> Imidazole-4-acetate + NADH + H+ (R04065, EC 1.2.1.3). Catalysed by aldehyde dehydrogenase (NAD+): betB_3.
N-Methylhistamine <=> Methylimidazole acetaldehyde. N-Methylhistamine + H2O + Oxygen <=> Methylimidazole acetaldehyde + Ammonia + Hydrogen peroxide (R04674, EC 1.4.3.4). Catalysed by monoamine oxidase: aofH.
(S)-Lactaldehyde <=> (S)-Lactate. (S)-Lactaldehyde + NAD+ + H2O <=> (S)-Lactate + NADH + H+ (R01446, EC 1.2.1.22). Catalysed by lactaldehyde dehydrogenase / glycolaldehyde dehydrogenase: vejAHGD, aldA_1.
Nicotinamide-beta-riboside <=> Nicotinamide D-ribonucleotide. Nicotinamide D-ribonucleotide + H2O <=> Nicotinamide-beta-riboside + Orthophosphate (R02323, EC 3.1.3.5). Catalysed by 5'-nucleotidase: nagD; 5'/3'-nucleotidase: surE; 5'-nucleotidase / UDP-sugar diphosphatase: yfkN_2.
Nicotinamide D-ribonucleotide <=> NAD+. NAD+ + H2O <=> AMP + Nicotinamide D-ribonucleotide (R00103, EC 3.6.1.22, 3.6.1.9). Catalysed by NAD+ diphosphatase: nudC; nucleoside triphosphate diphosphatase: mazG.
Nicotinamide D-ribonucleotide <=> NAD+. ATP + Nicotinamide D-ribonucleotide <=> Diphosphate + NAD+ (R00137, EC 2.7.7.18). Catalysed by nicotinate-nucleotide adenylyltransferase: nadD.
Nicotinamide D-ribonucleotide <=> Nicotinate D-ribonucleotide. Nicotinamide D-ribonucleotide + H2O <=> Nicotinate D-ribonucleotide + Ammonia (R02322, EC 3.5.1.42). Catalysed by nicotinamide-nucleotide amidase: pncC_2 (IMCC3135_11880).
L-Rhamnose <=> L-Rhamnulose (R02437, EC 5.3.1.14). Catalysed by L-rhamnose isomerase / sugar isomerase: IMCC3135_20970.
2-Dehydro-3-deoxy-L-rhamnonate <=> 2,4-Diketo-3-deoxy-L-fuconate. 2-Dehydro-3-deoxy-L-rhamnonate + NAD+ <=> 2,4-Diketo-3-deoxy-L-fuconate + NADH + H+ (R11339, EC 1.1.1.401). Catalysed by 2-dehydro-3-deoxy-L-rhamnonate dehydrogenase (NAD+): fabG_4 (IMCC3135_16660).
Deoxyuridine <=> dUMP. ATP + Deoxyuridine <=> ADP + dUMP (R02099, EC 2.7.1.21). Catalysed by thymidine kinase: tdk.
Deoxyuridine <=> dUMP. dUMP + H2O <=> Deoxyuridine + Orthophosphate (R02102, EC 3.1.3.5). Catalysed by 5'-nucleotidase: nagD; 5'/3'-nucleotidase: surE; 5'-nucleotidase / UDP-sugar diphosphatase: yfkN_2.
(R)-Lactaldehyde <=> Methylglyoxal. (R)-Lactaldehyde + NAD+ <=> Methylglyoxal + NADH + H+ (R02527, EC 1.1.1.79). Catalysed by glyoxylate/hydroxypyruvate reductase: ghrA_1, ghrA_2, ghrA_3.
(R)-S-Lactoylglutathione <=> Methylglyoxal. (R)-S-Lactoylglutathione <=> Glutathione + Methylglyoxal (R02530, EC 4.4.1.5). Catalysed by lactoylglutathione lyase: gloA_1 (IMCC3135_02315), gloA_2 (IMCC3135_04535).
beta-D-Fructose 6-phosphate <=> alpha-D-Glucose 6-phosphate. alpha-D-Glucose 6-phosphate <=> beta-D-Fructose 6-phosphate (R02740, EC 5.3.1.9). Catalysed by glucose-6-phosphate isomerase: pgi.
2-Deoxy-D-ribose 5-phosphate <=> D-Glyceraldehyde 3-phosphate. 2-Deoxy-D-ribose 5-phosphate <=> D-Glyceraldehyde 3-phosphate + Acetaldehyde (R01066, EC 4.1.2.4). Catalysed by deoxyribose-phosphate aldolase: deoC (IMCC3135_21665).
2-Deoxy-D-ribose 5-phosphate <=> Deoxyribose. 2-Deoxy-D-ribose 5-phosphate + ADP <=> Deoxyribose + ATP (R02750, EC 2.7.1.15). Catalysed by ribokinase: rbsK, rbsK_rbiA.
3-Oxoacyl-[acyl-carrier protein] <=> (3R)-3-Hydroxyacyl-[acyl-carrier protein]. (3R)-3-Hydroxyacyl-[acyl-carrier protein] + NADP+ <=> 3-Oxoacyl-[acyl-carrier protein] + NADPH + H+ (R02767, EC 1.1.1.100). Catalysed by 3-oxoacyl-[acyl-carrier protein] reductase: tsaC1_1, fabG_1, ped_1, fabG1_1, fabG2, fabG_2, ywfH, fabG_7, fabG_8.
(3R)-3-Hydroxyacyl-[acyl-carrier protein] <=> trans-2,3-Dehydroacyl-[acyl-carrier protein]. (3R)-3-Hydroxyacyl-[acyl-carrier protein] <=> trans-2,3-Dehydroacyl-[acyl-carrier protein] + H2O (R10208, EC 4.2.1.59). Catalysed by 3-hydroxyacyl-[acyl-carrier protein] dehydratase / trans-2-decenoyl-[acyl-carrier protein] isomerase: fabA; 3-hydroxyacyl-[acyl-carrier-protein] dehydratase: fabZ.
UDP-N-acetylmuramoyl-L-alanine <=> UDP-N-acetylmuramoyl-L-alanyl-D-glutamate. ATP + UDP-N-acetylmuramoyl-L-alanine + D-Glutamate <=> ADP + Orthophosphate + UDP-N-acetylmuramoyl-L-alanyl-D-glutamate (R02783, EC 6.3.2.9). Catalysed by UDP-N-acetylmuramoylalanine--D-glutamate ligase: murD (IMCC3135_29190).

The pathway described above: Metabolic pathways - Granulosicoccus antarcticus
KEGG pathway gai01100
